One subsystem of AGORA2 Streptococcus mutans 66 2A, a genome-scale metabolic model of Streptococcus mutans 66 2A, version 2.01: 6 reactions and 3 genes.

reaction | equation | compartment | EC | gene rule | PMID
4-(cytidine 5-diphospho)-2-C-methyl-D-erythritol kinase | 4-(cytidine 5-diphospho)-2-C-methyl-D-erythritol + ATP → 2-phospho-4-(cytidine 5-diphospho)-2-C-methyl-D-erythritol + ADP + H+ | cytosol | 2.7.1.148 | SMU94_RS01805 | -
Hexaprenyl-pyrophosphate-synthase | Farnesyl diphosphate + 3 Isopentenyl diphosphate → all-trans-Hexaprenyl diphosphate + 3 Diphosphate | cytosol | 2.5.1.83 | - | -
trans-hexaprenyltranstransferase | all-trans-Hexaprenyl diphosphate + Isopentenyl diphosphate → all-trans-Heptaprenyl diphosphate + Diphosphate | cytosol | 2.5.1.30 | - | -
all-trans-Heptaprenyltransferase | all-trans-Heptaprenyl diphosphate + Isopentenyl diphosphate → all-trans-Octaprenyl diphosphate + Diphosphate | cytosol | 2.5.1.90 | - | -
dimethylallyl-diphosphate:leachianone-G 2-dimethylallyltransferase | Dimethylallyl diphosphate + Leachianone G ⇌ Diphosphate + Sophoraflavanone G | cytosol | - | SMU94_RS07845 | -
S-prenyl-L-cysteine:oxygen oxidoreductase | H2O + O2 + Prenyl-L-cysteine → L-cysteine + Hydrogen peroxide + Prenal | cytosol | - | msrA | -

Genes: SMU94_RS01805, SMU94_RS07845, msrA

Subsystem: Terpenoid backbone biosynthesis